One subsystem of L_lactis_310 (DriesClose/Validation-PaRMMoSaHN), a genome-scale metabolic model of an organism or community that the file does not name: 3 reactions and 2 genes.

1. ATP:D-ribose 5-phosphotransferase, EC 2.7.1.15
   ATP + D-Ribose → H+ + ADP + ribose-5-phosphate  (cytosol)
   Genes: MAHDIM_09245

2. Deoxyribokinase, EC 2.7.1.15
   ATP + Thyminose → H+ + ADP + deoxyribose-5-phosphate  (cytosol)
   Genes: MAHDIM_09245

3. D-ribose pyranase, EC 5.4.99.62
   Ribose ⇌ beta-D-Ribofuranose  (cytosol)
   Genes: MAHDIM_09240

Subsystem: ribose phosphorylation